De Novo Triacylglycerol Biosynthesis TG(10:0/i-21:0/i-22:0) (SMP0032350, PW033249)

Organism: Homo sapiens
Category: Metabolic

Summary
A triglyceride (TG, triacylglycerol, TAG, or triacylglyceride) is an ester derived from glycerol and three fatty acids. Triglycerides are the main constituents of body fat in humans and other animals, as well as vegetable fat. They are also present in the blood to enable the bidirectional transference of adipose fat and blood glucose from the liver, and are a major component of human skin oils. (Wikipedia) De novo biosynthesis of triglycerides is also known as the phosphatidic acid pathway, and it is mainly associated with the liver and adipose tissue. All membrane-localized enzymes are coloured dark green in the image. First, dihydroxyacetone phosphate (or glycerone phosphate) from glycolysis is used by the cytosolic enzyme glycerol-3-phosphate dehydrogenase [NAD(+)] to synthesize sn-glycerol 3-phosphate. Second, the mitochondrial outer membrane enzyme glycerol-3-phosphate acyltransferase esterifies an acyl-group to the sn-1 position of sn-glycerol 3-phosphate to form 1-acyl-sn-glycerol 3-phosphate (lysophosphatidic acid or LPA). The next three steps are localized to the endoplasmic reticulum membrane. The enzyme 1-acyl-sn-glycerol-3-phosphate acyltransferase converts LPA into phosphatidic acid (1,2-diacyl-sn-glycerol 3-phosphate) by esterifying an acyl-group to the sn-2 position of the glycerol backbone. Next, magnesium-dependent phosphatidate phosphatase catalyzes the conversion of phosphatidic acid into diacylglycerol. Last, the enzyme diacylglycerol O-acyltransferase synthesizes triacylglycerol from diacylglycerol and a fatty acyl-CoA.

Proteins
Glycerol-3-phosphate acyltransferase 1, mitochondrial (GPAM, Q9HCL2); Glycerol-3-phosphate dehydrogenase [NAD(+)], cytoplasmic (GPD1, P21695); 1-acyl-sn-glycerol-3-phosphate acyltransferase alpha (AGPAT1, Q99943); Diacylglycerol O-acyltransferase 1 (DGAT1, O75907); Phosphatidate phosphatase LPIN1 (LPIN1, Q14693)

Metabolites
Coenzyme A; DG(10:0/i-21:0/0:0); Decanoyl-CoA; Dihydroxyacetone phosphate; Glycerol 3-phosphate; Hydrogen Ion; Isodocosanoyl-CoA; Isoheneicosanoyl-CoA; LPA(10:0/0:0); NAD; NADH; PA(10:0/i-21:0); Phosphate; TG(10:0/i-21:0/i-22:0); Water

Reactions
1. NADH + Dihydroxyacetone phosphate + Hydrogen Ion => NAD + Glycerol 3-phosphate; enzyme: Glycerol-3-phosphate dehydrogenase [NAD(+)], cytoplasmic (GPD1)
2. Decanoyl-CoA + Glycerol 3-phosphate => Coenzyme A + LPA(10:0/0:0); enzyme: Glycerol-3-phosphate acyltransferase 1, mitochondrial (GPAM)
3. Isoheneicosanoyl-CoA + LPA(10:0/0:0) => Coenzyme A + PA(10:0/i-21:0); enzyme: 1-acyl-sn-glycerol-3-phosphate acyltransferase alpha (AGPAT1)
4. Water + PA(10:0/i-21:0) => DG(10:0/i-21:0/0:0) + Phosphate; enzyme: Phosphatidate phosphatase LPIN1 (LPIN1)
5. Isodocosanoyl-CoA + DG(10:0/i-21:0/0:0) => TG(10:0/i-21:0/i-22:0) + Coenzyme A; enzyme: Diacylglycerol O-acyltransferase 1 (DGAT1)

Linked pathways
Glycolysis via Dihydroxyacetone phosphate

References
PMID 18238778, PMID 21873652, PMID 16214399, PMID 8944226, PMID 24549054, PMID 7772607, PMID 14702039, PMID 17974005